Benzoate degradation in Yersinia enterocolitica IP2222
Subsystem of AGORA2 Yersinia enterocolitica IP2222, a genome-scale metabolic model of Yersinia enterocolitica IP2222, version 2.01. It holds 3 reactions and 3 genes.

reaction | equation | compartment | EC | gene rule | PMID
4-oxalocrotonate tautomerase | 2-Hydroxymuconate <=> 4-Oxalocrotonate | cytosol | 5.3.2.6 | YEPO36_RS18745 | -
Benzoyl-CoA:taxan-2alpha-ol O-benzoyltransferase | 10-Deacetyl-2-debenzoylbaccatin III + Benzoyl-CoA <=> 10-Deacetylbaccatin III + Coenzyme A | cytosol | - | YEPO36_RS19655 | -
4-Carboxy-2-hydroxymuconate semialdehyde Hydrolase | 4-Carboxy-2-hydroxymuconate semialdehyde + Water <=> 4-Carboxy-2-oxo-4-pentenoate + Formate + proton | cytosol | - | YEPO36_RS05975 | -